One subsystem of Lactobacillus taiwanensis strain 111u (Tjmoutinho/Lactobacillus), a genome-scale metabolic model of Lactobacillus taiwanensis: 6 reactions and 5 genes.
The model file names no subsystems; reactions are grouped by the subsystem or pathway that their identifiers have in BiGG, VMH, KEGG or MetaCyc, so a group may be only a fragment of its pathway.

reaction | equation | compartment | EC | gene rule | PMID
ATP:thiamine diphosphotransferase | ATP + Thiamin ⇌ AMP + TPP + H+ | cytosol | 2.7.6.2 | 508451_._15_._peg_._648 | -
ATP:thiamin-phosphate phosphotransferase | ATP + H+ + Thiamine phosphate ⇌ ADP + TPP | cytosol | 2.7.4.16 | 508451_._15_._peg_._456 | -
Thiamin hydrolase | H2O + Thiamin → H+ + Toxopyrimidine + 4-Methyl-5--2-hydroxyethyl-thiazole | cytosol | 3.5.99.2 | 508451_._15_._peg_._1341 | -
ATP:4-amino-5-hydroxymethyl-2-methylpyrimidine 5-phosphotransferase | ATP + Toxopyrimidine ⇌ ADP + H+ + 4-Amino-5-phosphomethyl-2-methylpyrimidine | cytosol | 2.7.1.49 | 508451_._15_._peg_._1850 | -
ATP:4-amino-2-methyl-5-phosphomethylpyrimidine phosphotransferase | ATP + H+ + 4-Amino-5-phosphomethyl-2-methylpyrimidine ⇌ ADP + 4-Amino-2-methyl-5-diphosphomethylpyrimidine | cytosol | 2.7.4.7 | 508451_._15_._peg_._1850 | -
1-Deoxy-D-xylulose-5-phosphate pyruvate-lyase (carboxylating) | Pyruvate + H+ + Glyceraldehyde3-phosphate → CO2 + 1-deoxy-D-xylulose5-phosphate | cytosol | 2.2.1.7 | 508451_._15_._peg_._986 | -

Genes: 508451_._15_._peg_._1850, 508451_._15_._peg_._648, 508451_._15_._peg_._1341, 508451_._15_._peg_._986, 508451_._15_._peg_._456

Subsystem: Thiamine metabolism